1496.5992.PATRIC.KEGGprot.bhi (csbl/cdifficile_diet_interactions): genome-scale metabolic model of an organism or community that the file does not name
File 1496.5992.PATRIC.KEGGprot.bhi.sbml in the GitHub repository csbl/cdifficile_diet_interactions.

The model has 1104 reactions, 1206 metabolites and 1223 genes. Metabolites by compartment: cytosol 1160, extracellular 46.
The model file names no subsystems; reactions are grouped by the subsystem or pathway that their identifiers have in BiGG, VMH, KEGG or MetaCyc, so a group may be only a fragment of its pathway.

Subsystems (reactions, genes):
- Reactions with no subsystem: 102, 182
- Purine metabolism: 74, 88
- Pyrimidine metabolism: 59, 56
- Exchange and demand reactions: 47, 0
- Transport: 40, 0
- Porphyrin and chlorophyll metabolism: 39, 46
- Glycolysis / Gluconeogenesis: 28, 66
- Cysteine and methionine metabolism: 26, 44
- Fatty acid biosynthesis: 25, 16
- Arginine and proline metabolism: 23, 47
- Alanine, aspartate and glutamate metabolism: 21, 40
- Fructose and mannose metabolism: 19, 75
- Glycine, serine and threonine metabolism: 19, 30
- Amino sugar and nucleotide sugar metabolism: 17, 26
- Pentose phosphate pathway: 16, 32
- Terpenoid backbone biosynthesis: 16, 14
- Starch and sucrose metabolism: 16, 33
- Nicotinate and nicotinamide metabolism: 16, 18
- Methane metabolism: 15, 29
- Ubiquinone and other terpenoid-quinone biosynthesis: 15, 27
- Phenylalanine, tyrosine and tryptophan biosynthesis: 15, 24
- Histidine metabolism: 14, 21
- One carbon pool by folate: 14, 8
- Galactose metabolism: 13, 39
- Lysine biosynthesis: 13, 37
- Glycerophospholipid metabolism: 13, 20
- Valine, leucine and isoleucine biosynthesis: 13, 7
- Pantothenate and CoA biosynthesis: 13, 14
- Folate biosynthesis: 12, 17
- Phenylalanine metabolism: 11, 34
- Biosynthesis of unsaturated fatty acids: 11, 5
- Riboflavin metabolism: 10, 13
- Tryptophan metabolism: 10, 11
- Vitamin B6 metabolism: 10, 6
- Thiamine metabolism: 9, 16
- Glyoxylate and dicarboxylate metabolism: 9, 18
- Pyruvate metabolism: 9, 25
- Propanoate metabolism: 8, 14
- Glutathione metabolism: 8, 8
- Fatty Acid Degradation: 8, 17
- Selenocompound metabolism: 8, 26
- Pentose and glucuronate interconversions: 8, 16
- Drug metabolism - other enzymes: 8, 13
- Peptidoglycan biosynthesis: 8, 10
- Butanoate metabolism: 7, 16
- Nitrogen metabolism: 7, 18
- Glycerolipid metabolism: 7, 13
- Chloroalkane and chloroalkene degradation: 7, 9
- Chlorocyclohexane and chlorobenzene degradation: 7, 4
- Toluene degradation: 7, 4
- Streptomycin biosynthesis: 6, 17
- Valine, leucine and isoleucine degradation: 6, 3
- Glucosinolate biosynthesis: 6, 1
- Cyanoamino acid metabolism: 5, 5
- Ascorbate and aldarate metabolism: 5, 15
- Citrate cycle (TCA cycle): 5, 5
- Sulfur metabolism: 5, 6
- Tyrosine metabolism: 5, 7
- Aminobenzoate degradation: 4, 8
- Lysine degradation: 4, 4
- Benzoate degradation: 4, 9
- Lipopolysaccharide biosynthesis: 4, 4
- beta-Alanine metabolism: 4, 4
- D-Glutamine and D-glutamate metabolism: 4, 5
- Phenylpropanoid biosynthesis: 4, 4
- Monoterpenoid biosynthesis: 4, 1
- D-Arginine and D-ornithine metabolism: 4, 4
- D-Alanine metabolism: 3, 9
- Taurine and hypotaurine metabolism: 3, 5
- Biotin metabolism: 3, 4
- Lipoic acid metabolism: 3, 4
- Limonene and pinene degradation: 3, 4
- Fluorobenzoate degradation: 3, 3
- Styrene degradation: 3, 6
- fatty acid beta-oxidation II (peroxisome): 3, 6
- Synthesis and degradation of ketone bodies: 3, 2
- Drug metabolism - cytochrome P450: 3, 2
- Carbon fixation in photosynthetic organisms: 2, 8
- Inositol phosphate metabolism: 2, 3
- molybdenum cofactor biosynthesis: 2, 8
- Biosynthesis of siderophore group nonribosomal peptides: 2, 3
- Arachidonic acid metabolism: 2, 1
- Butirosin and neomycin biosynthesis: 2, 3
- Caprolactam degradation: 2, 4
- Carbon fixation pathways in prokaryotes: 2, 2
- Naphthalene degradation: 2, 5
- dTDP-3-acetamido-alpha-D-fucose biosynthesis: 2, 2
- Fatty acid elongation: 2, 5
- Sphingolipid metabolism: 2, 2
- Phosphonate and phosphinate metabolism: 2, 2
- glycerol degradation V: 1, 3
- Biosynthesis of ansamycins: 1, 6
- cyanate degradation: 1, 2
- trehalose degradation I (low osmolarity): 1, 6
- Biosynthesis of vancomycin group antibiotics: 1, 2
- S-methyl-5'-thioadenosine degradation III: 1, 5
- superpathway of (Kdo)2-lipid A biosynthesis: 1, 3
- vancomycin resistance I: 1, 1
- N-Glycan biosynthesis: 1, 2
- Steroid degradation: 1, 1
- Metabolism of xenobiotics by cytochrome P450: 1, 2
- Retinol metabolism: 1, 2
- pyruvate fermentation to acetate and lactate I: 1, 5
- superpathway of cytosolic glycolysis (plants), pyruvate dehydrogenase and TCA cycle: 1, 2
- Geraniol degradation: 1, 1
- enterobacterial common antigen biosynthesis: 1, 1
- Tropane, piperidine and pyridine alkaloid biosynthesis: 1, 2
- acetyl-CoA fermentation to butanoate II: 1, 1
- Aminoacyl-tRNA biosynthesis: 1, 1
- Xylene degradation: 1, 1
- Carotenoid biosynthesis: 1, 1
- citrate lyase activation: 1, 1
- Steroid hormone biosynthesis: 1, 1
- Ether lipid metabolism: 1, 1
- Biosynthesis of 12-, 14- and 16-membered macrolides: 1, 1
- C5-Branched dibasic acid metabolism: 1, 1
- nylon-6 oligomer degradation: 1, 1
- nitrogen fixation I (ferredoxin): 1, 0
- 4-aminophenol degradation: 1, 0
- L-lysine biosynthesis I: 1, 0
- nitrate reduction I (denitrification): 1, 0
- L-methionine biosynthesis IV (archaea): 1, 0
- oleoresin monoterpene volatiles biosynthesis: 1, 0
- mevalonate pathway II (archaea): 1, 0
- iron reduction and absorption: 1, 0
- ATP biosynthesis: 1, 0
- poly(ribitol phosphate) wall teichoic acid biosynthesis I (B. subtilis): 1, 0
- L-histidine degradation I: 1, 0
- hydrogen production I: 1, 0

Biomass reaction Biomass Reaction: 0.4 Protein biosynthesis + 0.15 RNA transcription + 0.05 DNA replication + 0.05 Lipid + 0.2 Cell Wall polymer + 0.2 Cofactor Pool + 20 H2O + 20 ATP => Biomass + 20 ADP + 20 Phosphate